Biosynthesis of secondary metabolites - Ficedula albicollis (collared flycatcher) (part 3 of 3)
KEGG pathway fab01110
Organism: Ficedula albicollis (collared flycatcher) (Eukaryotes > Animals > Birds > Passeriformes)
Genes are placed on KEGG's reference pathway by orthology. The organism may not use every step.

Further reactions:
  L-2-Aminoadipate 6-semialdehyde <=> N6-(L-1,3-Dicarboxypropyl)-L-lysine. N6-(L-1,3-Dicarboxypropyl)-L-lysine + NAD+ + H2O <=> L-Glutamate + L-2-Aminoadipate 6-semialdehyde + NADH + H+ (R02313, EC 1.5.1.9). Catalysed by alpha-aminoadipic semialdehyde synthase: AASS (101818954).
  N6-(L-1,3-Dicarboxypropyl)-L-lysine <=> L-Lysine. N6-(L-1,3-Dicarboxypropyl)-L-lysine + NADP+ + H2O <=> L-Lysine + 2-Oxoglutarate + NADPH + H+ (R00716, EC 1.5.1.8). Catalysed by alpha-aminoadipic semialdehyde synthase: AASS.
  L-2-Aminoadipate <=> L-2-Aminoadipate 6-semialdehyde. L-2-Aminoadipate 6-semialdehyde + NAD+ + H2O <=> L-2-Aminoadipate + NADH + H+ (R03102, EC 1.2.1.31). Catalysed by aldehyde dehydrogenase family 7 member A1: ALDH7A1.
  L-2-Aminoadipate <=> L-2-Aminoadipate 6-semialdehyde. L-2-Aminoadipate 6-semialdehyde + NADP+ + H2O <=> L-2-Aminoadipate + NADPH + H+ (R03103, EC 1.2.1.31). Catalysed by aldehyde dehydrogenase family 7 member A1: ALDH7A1.
  Cephalosporin C <=> (7R)-7-(5-Carboxy-5-oxopentanoyl)aminocephalosporinate. Cephalosporin C + H2O + Oxygen <=> (7R)-7-(5-Carboxy-5-oxopentanoyl)aminocephalosporinate + Ammonia + Hydrogen peroxide (R07400, EC 1.4.3.3). Catalysed by D-amino-acid oxidase: DAO (101819437).
  S-Adenosyl-L-methionine <=> S-Adenosylmethioninamine. S-Adenosyl-L-methionine + H+ <=> S-Adenosylmethioninamine + CO2 (R00178, EC 4.1.1.50). Catalysed by S-adenosylmethionine decarboxylase: AMD1 (101806103).
  L-Arginine <=> Urea + L-Ornithine. L-Arginine + H2O <=> L-Ornithine + Urea (R00551, EC 3.5.3.1). Catalysed by arginase: ARG2 (101815854).
  L-Arginine <=> L-Citrulline. 2 L-Arginine + 4 Oxygen + 3 NADPH + 3 H+ <=> 2 Nitric oxide + 2 L-Citrulline + 3 NADP+ + 4 H2O (R00557, EC 1.14.13.39). Catalysed by nitric-oxide synthase, brain: NOS1 (101820761); nitric-oxide synthase, inducible: NOS2 (101817488).
  L-Arginine <=> Agmatine. L-Arginine <=> Agmatine + CO2 (R00566, EC 4.1.1.19). Catalysed by arginine decarboxylase: AZIN2 (101813506).
  Propanoyl-CoA <=> (S)-Methylmalonyl-CoA. ATP + Propanoyl-CoA + HCO3- <=> ADP + Orthophosphate + (S)-Methylmalonyl-CoA (R01859, EC 6.4.1.3). Catalysed by propionyl-CoA carboxylase alpha subunit: PCCA (101820255); propionyl-CoA carboxylase beta subunit: PCCB (101821408).
  Isocitrate <=> 2-Oxoglutarate. Isocitrate + NAD+ <=> 2-Oxoglutarate + CO2 + NADH + H+ (R00709, EC 1.1.1.41). Catalysed by isocitrate dehydrogenase (NAD+): IDH3B (101812942), IDH3A (101821410).
  Isocitrate <=> Oxalosuccinate. Isocitrate + NADP+ <=> Oxalosuccinate + NADPH + H+ (R01899, EC 1.1.1.42). Catalysed by isocitrate dehydrogenase: IDH2 (101811851), IDH1 (101821663).
  Oxalosuccinate <=> 2-Oxoglutarate. Oxalosuccinate <=> 2-Oxoglutarate + CO2 (R00268, EC 1.1.1.42). Catalysed by isocitrate dehydrogenase: IDH2, IDH1.
  (S)-Malate <=> Fumarate. (S)-Malate <=> Fumarate + H2O (R01082, EC 4.2.1.2). Catalysed by fumarate hydratase, class II: FH (101819146).
  D-Glucose 1-phosphate <=> alpha-D-Glucose 6-phosphate (R00959, EC 5.4.2.2). Catalysed by phosphoglucomutase: PGM1 (101805676); phosphoglucomutase / phosphopentomutase: PGM2 (101821251).
  alpha-D-Glucose 6-phosphate <=> beta-D-Glucose 6-phosphate (R02739, EC 5.3.1.9). Catalysed by glucose-6-phosphate isomerase: GPI (101806961).
  beta-D-Glucose 6-phosphate <=> D-Glucono-1,5-lactone 6-phosphate. beta-D-Glucose 6-phosphate + NADP+ <=> D-Glucono-1,5-lactone 6-phosphate + NADPH + H+ (R02736, EC 1.1.1.363, 1.1.1.49). Catalysed by glucose-6-phosphate 1-dehydrogenase: G6PD (107604311); hexose-6-phosphate dehydrogenase: H6PD (101813192).
  D-Glucono-1,5-lactone 6-phosphate <=> 6-Phospho-D-gluconate. D-Glucono-1,5-lactone 6-phosphate + H2O <=> 6-Phospho-D-gluconate (R02035, EC 3.1.1.31). Catalysed by hexose-6-phosphate dehydrogenase: H6PD.
  6-Phospho-D-gluconate <=> D-Ribulose 5-phosphate. 6-Phospho-D-gluconate + NADP+ <=> D-Ribulose 5-phosphate + CO2 + NADPH + H+ (R01528, EC 1.1.1.44). Catalysed by 6-phosphogluconate dehydrogenase: PGD (101816088).
  6-Phospho-D-gluconate <=> D-Ribulose 5-phosphate. 6-Phospho-D-gluconate + NAD+ <=> D-Ribulose 5-phosphate + CO2 + NADH + H+ (R10221, EC 1.1.1.343). Catalysed by 6-phosphogluconate dehydrogenase: PGD.
  beta-D-Glucose 6-phosphate <=> D-Glucono-1,5-lactone 6-phosphate. beta-D-Glucose 6-phosphate + NAD+ <=> D-Glucono-1,5-lactone 6-phosphate + NADH + H+ (R10907, EC 1.1.1.363). Catalysed by glucose-6-phosphate 1-dehydrogenase: G6PD.
  alpha-D-Glucose 6-phosphate <=> beta-D-Fructose 6-phosphate (R02740, EC 5.3.1.9). Catalysed by glucose-6-phosphate isomerase: GPI.
  alpha-D-Glucose 6-phosphate <=> D-Fructose 6-phosphate (R13199, EC 5.3.1.9). Catalysed by glucose-6-phosphate isomerase: GPI.
  D-Glucose 1-phosphate <=> D-Glucose 6-phosphate (R08639, EC 5.4.2.2). Catalysed by phosphoglucomutase: PGM1.
  D-Glucose 6-phosphate <=> D-Glucose. ATP + D-Glucose <=> ADP + D-Glucose 6-phosphate (R00299, EC 2.7.1.1, 2.7.1.2). Catalysed by hexokinase: HK2 (101810322), HK3 (101813440), HKDC1 (101814475), HK1 (101814878); glucokinase: GCK (101821944).
  D-Glucono-1,5-lactone <=> D-Gluconic acid. D-Glucono-1,5-lactone + H2O <=> D-Gluconic acid (R01519, EC 3.1.1.17). Catalysed by gluconolactonase: 101812933, 101813135.
  D-Gluconic acid <=> 6-Phospho-D-gluconate. ATP + D-Gluconic acid <=> ADP + 6-Phospho-D-gluconate (R01737, EC 2.7.1.12). Catalysed by gluconokinase: IDNK (101821295).
  D-Glucose 6-phosphate <=> D-Glucose. D-Glucose 6-phosphate + H2O <=> D-Glucose + Orthophosphate (R00303, EC 3.1.3.9). Catalysed by glucose-6-phosphatase: G6PC1 (101813511), G6PC3 (101814845), G6PC2 (101820224).
  D-Glucose 6-phosphate <=> D-Fructose 6-phosphate (R00771, EC 5.3.1.9). Catalysed by glucose-6-phosphate isomerase: GPI.
  D-Glucose 6-phosphate <=> 1D-myo-Inositol 3-phosphate (R07324, EC 5.5.1.4). Catalysed by myo-inositol-1-phosphate synthase: ISYNA1 (101808444).
  1D-myo-Inositol 3-phosphate <=> myo-Inositol. 1D-myo-Inositol 3-phosphate + H2O <=> myo-Inositol + Orthophosphate (R01187, EC 3.1.3.25). Catalysed by myo-inositol-1(or 4)-monophosphatase: IMPA2 (101807435), IMPA1 (101810227).
  Starch <=> D-Glucose 1-phosphate. Starch + Orthophosphate <=> Amylose + D-Glucose 1-phosphate (R02111, EC 2.4.1.1). Catalysed by glycogen phosphorylase: PYGB (101818771), PYGL (101819818); glycogen debranching enzyme: AGL (101815607).
  Starch <=> Maltose + Dextrin. Starch <=> Dextrin + Maltose (R02112, EC 3.2.1.1). Catalysed by alpha-amylase: 101806827, 101807262, 101820915.
  Maltodextrin <=> Maltose. Maltodextrin + H2O <=> Maltose (R11262, EC 3.2.1.1). Catalysed by alpha-amylase: 101806827, 101807262, 101820915.
  Succinate <=> Succinyl-CoA. GTP + Succinate + CoA <=> GDP + Orthophosphate + Succinyl-CoA (R00432, EC 6.2.1.4). Catalysed by succinyl-CoA synthetase alpha subunit: SUCLG1 (101814739); succinyl-CoA synthetase beta subunit: SUCLA2 (101810017), SUCLG2 (101810681).
  Succinate <=> Succinyl-CoA. ITP + Succinate + CoA <=> IDP + Orthophosphate + Succinyl-CoA (R00727, EC 6.2.1.4). Catalysed by succinyl-CoA synthetase alpha subunit: SUCLG1; succinyl-CoA synthetase beta subunit: SUCLA2, SUCLG2.
  Succinate <=> Fumarate. Quinone + Succinate <=> Hydroquinone + Fumarate (R02164, EC 1.3.5.1). Catalysed by succinate dehydrogenase (ubiquinone) flavoprotein subunit: SDHA (101819469); succinate dehydrogenase (ubiquinone) iron-sulfur subunit: 101817512, SDHB (101819204); succinate dehydrogenase (ubiquinone) membrane anchor subunit: SDHD (107604174).
  L-Threonine <=> Glycine. L-Threonine <=> Glycine + Acetaldehyde (R00751, EC 4.1.2.48). Catalysed by threonine aldolase: 101822012.
  L-Threonine <=> 2-Oxobutanoate. L-Threonine <=> 2-Oxobutanoate + Ammonia (R00996, EC 4.3.1.19). Catalysed by threonine dehydratase: 101821402; L-serine/L-threonine ammonia-lyase: SDSL.
  Fe-coproporphyrin III <=> Coproporphyrin III. Fe-coproporphyrin III + 2 H+ <=> Coproporphyrin III + Fe2+ (R11329, EC 4.99.1.9). Catalysed by protoporphyrin/coproporphyrin ferrochelatase: FECH.
  Aminofructose 6-phosphate <=> Iminoerythrose 4-phosphate. Aminofructose 6-phosphate + D-Ribose 5-phosphate <=> Iminoerythrose 4-phosphate + Sedoheptulose 7-phosphate (R06590, EC 2.2.1.1). Catalysed by transketolase: TKT.
  Cadaverine <=> 5-Aminopentanal. Cadaverine + H2O + Oxygen <=> 5-Aminopentanal + Ammonia + Hydrogen peroxide (R06740, EC 1.4.3.21). Catalysed by primary-amine oxidase: AOC3.
  AMP <=> ADP. ADP + H2O <=> AMP + Orthophosphate (R00122, EC 3.6.1.5). Catalysed by apyrase: ENTPD3, ENTPD8, 101809685, ENTPD1, 101818198.
  AMP <=> ADP. ATP + AMP <=> 2 ADP (R00127, EC 2.7.4.3). Catalysed by adenylate kinase: AK8 (101806187), AK7 (101813164), AK4 (101813491), AK5 (101813900), AK2 (101814247), AK1 (101817676); adenylate kinase: AK6 (101813137); adenylate/nucleoside-diphosphate kinase: AK9.
  AMP <=> IMP. AMP + H2O <=> IMP + Ammonia (R00181, EC 3.5.4.6). Catalysed by AMP deaminase: AMPD1 (101813859), AMPD2 (101814909), AMPD3 (101820483).
  IMP <=> 1-(5'-Phosphoribosyl)-5-formamido-4-imidazolecarboxamide. IMP + H2O <=> 1-(5'-Phosphoribosyl)-5-formamido-4-imidazolecarboxamide (R01127, EC 3.5.4.10). Catalysed by phosphoribosylaminoimidazolecarboxamide formyltransferase / IMP cyclohydrolase: ATIC (101815076).
  IMP <=> Xanthosine 5'-phosphate. IMP + NAD+ + H2O <=> Xanthosine 5'-phosphate + NADH + H+ (R01130, EC 1.1.1.205). Catalysed by IMP dehydrogenase: IMPDH2 (101808363).
  Xanthosine 5'-phosphate <=> Xanthine. Xanthosine 5'-phosphate + Diphosphate <=> Xanthine + 5-Phospho-alpha-D-ribose 1-diphosphate (R02142, EC 2.4.2.8). Catalysed by hypoxanthine phosphoribosyltransferase: 101813437, HPRT1 (101818301).
  Xanthosine 5'-phosphate <=> Xanthosine. Xanthosine 5'-phosphate + H2O <=> Xanthosine + Orthophosphate (R02719, EC 3.1.3.5). Catalysed by 5'-nucleotidase: NT5C2 (101805737), NT5M (101806069), NT5C1B (101807190), NT5C1A (101811802), NT5C (101814241), 101814541, 101819316; 5'-nucleotidase: NT5E (101818777).
  Xanthosine <=> Xanthine. Xanthosine + Orthophosphate <=> Xanthine + alpha-D-Ribose 1-phosphate (R02297, EC 2.4.2.1). Catalysed by purine-nucleoside phosphorylase: PNP (101808682).
  AMP <=> ADP. Nucleoside triphosphate + AMP <=> NDP + ADP (R00333, EC 2.7.4.10). Catalysed by nucleoside-triphosphate--adenylate kinase: AK3 (101808054).
  L-Asparagine <=> L-Aspartate. L-Asparagine + H2O <=> L-Aspartate + Ammonia (R00485, EC 3.5.1.1). Catalysed by L-asparaginase / beta-aspartyl-peptidase: ASRGL1 (101821916).
  Sulfate <=> Adenylyl sulfate. ATP + Sulfate <=> Diphosphate + Adenylyl sulfate (R00529, EC 2.7.7.4). Catalysed by 3'-phosphoadenosine 5'-phosphosulfate synthase: PAPSS2 (101807769), PAPSS1 (101821854).
  L-Asparagine <=> L-Aspartate. ATP + L-Aspartate + L-Glutamine + H2O <=> AMP + Diphosphate + L-Asparagine + L-Glutamate (R00578, EC 6.3.5.4). Catalysed by asparagine synthase (glutamine-hydrolysing): ASNS (101810535).
  N-Acetylornithine <=> L-Ornithine. N-Acetylornithine + H2O <=> Acetate + L-Ornithine (R00669, EC 3.5.1.14). Catalysed by aminoacylase: ACY1 (101809806).
  (S)-Lactate <=> Pyruvate. (S)-Lactate + NAD+ <=> Pyruvate + NADH + H+ (R00703, EC 1.1.1.27). Catalysed by L-lactate dehydrogenase: LDHB (101822036), LDHA (101822186).
  Ethanol <=> Acetaldehyde. Ethanol + NADP+ <=> Acetaldehyde + NADPH + H+ (R00746, EC 1.1.1.2). Catalysed by alcohol dehydrogenase (NADP+): AKR1A1 (101814677).
  Ethanol <=> Acetaldehyde. Ethanol + NAD+ <=> Acetaldehyde + NADH + H+ (R00754, EC 1.1.1.1). Catalysed by S-(hydroxymethyl)glutathione dehydrogenase / alcohol dehydrogenase: ADH5 (101819625); alcohol dehydrogenase 1/7: 101819878, 101820737.
  5-Phosphoribosylamine <=> 5-Phospho-alpha-D-ribose 1-diphosphate. 5-Phosphoribosylamine + Diphosphate + L-Glutamate <=> L-Glutamine + 5-Phospho-alpha-D-ribose 1-diphosphate + H2O (R01072, EC 2.4.2.14). Catalysed by amidophosphoribosyltransferase: PPAT (101807950).
  L-Leucine <=> 4-Methyl-2-oxopentanoate. L-Leucine + 2-Oxoglutarate <=> 4-Methyl-2-oxopentanoate + L-Glutamate (R01090, EC 2.6.1.42). Catalysed by branched-chain amino acid aminotransferase: BCAT1.
  Butanoyl-CoA <=> Crotonoyl-CoA. Butanoyl-CoA + FAD <=> FADH2 + Crotonoyl-CoA (R01175, EC 1.3.3.6, 1.3.8.1, 1.3.8.7). Catalysed by acyl-CoA oxidase: ACOX1, ACOX3; butyryl-CoA dehydrogenase: ACADS (101818866); acyl-CoA dehydrogenase: ACADM (101819568), 101820718; short-chain 2-methylacyl-CoA dehydrogenase: ACADSB (101819094).
  alpha-D-Glucose <=> beta-D-Glucose (R01602, EC 5.1.3.3). Catalysed by aldose 1-epimerase: GALM (101806474).
  beta-D-Glucose <=> beta-D-Glucose 6-phosphate. ATP + beta-D-Glucose <=> ADP + beta-D-Glucose 6-phosphate (R01600, EC 2.7.1.1, 2.7.1.2). Catalysed by hexokinase: HK2, HK3, HKDC1, HK1; glucokinase: GCK.
  beta-D-Glucose <=> beta-D-Glucose 6-phosphate. beta-D-Glucose + ADP <=> beta-D-Glucose 6-phosphate + AMP (R09086, EC 2.7.1.147). Catalysed by ADP-dependent glucokinase: ADPGK (101814955).
  alpha-D-Glucose <=> alpha-D-Glucose 6-phosphate. ATP + alpha-D-Glucose <=> ADP + alpha-D-Glucose 6-phosphate (R01786, EC 2.7.1.1, 2.7.1.2). Catalysed by hexokinase: HK2, HK3, HKDC1, HK1; glucokinase: GCK.
  (S)-3-Hydroxybutanoyl-CoA <=> Acetoacetyl-CoA. (S)-3-Hydroxybutanoyl-CoA + NAD+ <=> Acetoacetyl-CoA + NADH + H+ (R01975, EC 1.1.1.35). Catalysed by 3-hydroxyacyl-CoA dehydrogenase: HADH (101807376); enoyl-CoA hydratase / 3-hydroxyacyl-CoA dehydrogenase / 3,2-trans-enoyl-CoA isomerase: EHHADH (101818793).
  2-Hexaprenyl-3-methyl-5-hydroxy-6-methoxy-1,4-benzoquinone <=> Ubiquinone-6. 2-Hexaprenyl-3-methyl-5-hydroxy-6-methoxy-1,4-benzoquinone + S-Adenosyl-L-methionine <=> Ubiquinone-6 + S-Adenosyl-L-homocysteine (R02175, EC 2.1.1.64). Catalysed by polyprenyldihydroxybenzoate methyltransferase / 3-demethylubiquinol 3-O-methyltransferase: COQ3.
  Bilirubin <=> Bilirubin beta-diglucuronide. 2 UDP-glucuronate + Bilirubin <=> 2 UDP + Bilirubin beta-diglucuronide (R02389, EC 2.4.1.17). Catalysed by glucuronosyltransferase: 101813090, UGT2B17 (101813682), 101816485, 101816874, UGT1A1 (101817057), 101818561, 101818752, 101818948, 101821535.
  Bilirubin beta-diglucuronide <=> D-Urobilinogen. Bilirubin beta-diglucuronide + 2 H2O + 3 Reduced acceptor <=> D-Urobilinogen + 2 D-Glucuronate + 3 Acceptor (R04979, EC 3.2.1.31). Catalysed by beta-glucuronidase: GUSB (101810074).
  Bilirubin <=> Biliverdin. Bilirubin + NAD+ <=> Biliverdin + NADH + H+ (R02391, EC 1.3.1.24). Catalysed by biliverdin reductase: BLVRA (101818701).
  Bilirubin <=> Biliverdin. Bilirubin + NADP+ <=> Biliverdin + NADPH + H+ (R02393, EC 1.3.1.24). Catalysed by biliverdin reductase: BLVRA.
  Prunasin <=> Mandelonitrile. Prunasin + H2O <=> Mandelonitrile + D-Glucose (R02558, EC 3.2.1.21). Catalysed by beta-glucosidase: 101811542.
  Long-chain acyl-CoA <=> Long-chain fatty acid. Long-chain acyl-CoA + H2O <=> Long-chain fatty acid + CoA (R09450, EC 3.1.2.2). Catalysed by acyl-coenzyme A thioesterase 1/2/4: 101811383, DNAL1 (101811578), ACOT2 (101812167), 101815990; acyl-coenzyme A thioesterase 7: ACOT7 (101807279).
  Long-chain acyl-CoA <=> Long-chain alcohol. Long-chain acyl-CoA + 2 NADPH + 2 H+ <=> Long-chain alcohol + 2 NADP+ + CoA (R10104, EC 1.2.1.84). Catalysed by alcohol-forming fatty acyl-CoA reductase: FAR1 (101806815), FAR2 (101809170).
  Prunasin <=> Amygdalin. Prunasin + D-Glucose <=> Amygdalin + H2O (R02985, EC 3.2.1.21). Catalysed by beta-glucosidase: 101811542.
  (S)-3-Hydroxybutanoyl-CoA <=> Crotonoyl-CoA. (S)-3-Hydroxybutanoyl-CoA <=> Crotonoyl-CoA + H2O (R03026, EC 4.2.1.17). Catalysed by enoyl-CoA hydratase: ECHS1 (101807384); enoyl-CoA hydratase / 3-hydroxyacyl-CoA dehydrogenase / 3,2-trans-enoyl-CoA isomerase: EHHADH; enoyl-CoA hydratase / long-chain 3-hydroxyacyl-CoA dehydrogenase: HADHA (101815112).
  (S)-2-Methylbutanoyl-CoA <=> 2-Methylbut-2-enoyl-CoA. (S)-2-Methylbutanoyl-CoA + Acceptor <=> 2-Methylbut-2-enoyl-CoA + Reduced acceptor (R03172, EC 1.3.8.1, 1.3.8.5, 1.3.8.7). Catalysed by butyryl-CoA dehydrogenase: ACADS; acyl-CoA dehydrogenase: ACADM, 101820718; short-chain 2-methylacyl-CoA dehydrogenase: ACADSB.
  Links (S)-2-Methylbutanoyl-CoA and CoA. (S)-2-Methylbutanoyl-CoA + Enzyme N6-(dihydrolipoyl)lysine <=> CoA + [Dihydrolipoyllysine-residue (2-methylpropanoyl)transferase] S-(2-methylbutanoyl)dihydrolipoyllysine (R03174, EC 2.3.1.168). Catalysed by 2-oxoisovalerate dehydrogenase E2 component (dihydrolipoyl transacylase): DBT (101821605).
  Calcidiol <=> Vitamin D3. Calcidiol + [Oxidized NADPH---hemoprotein reductase] + H2O <=> Vitamin D3 + [Reduced NADPH---hemoprotein reductase] + Oxygen (R03611, EC 1.14.14.24). Catalysed by vitamin D 25-hydroxylase: 101814027.
  5-Phosphoribosylamine <=> 5'-Phosphoribosylglycinamide. ATP + 5-Phosphoribosylamine + Glycine <=> ADP + Orthophosphate + 5'-Phosphoribosylglycinamide (R04144, EC 6.3.4.13). Catalysed by phosphoribosylamine--glycine ligase / phosphoribosylglycinamide formyltransferase / phosphoribosylformylglycinamidine cyclo-ligase: GART (101816412), 101817498.
  5'-Phosphoribosylglycinamide <=> 5'-Phosphoribosyl-N-formylglycinamide. 10-Formyltetrahydrofolate + 5'-Phosphoribosylglycinamide <=> Tetrahydrofolate + 5'-Phosphoribosyl-N-formylglycinamide (R04325, EC 2.1.2.2). Catalysed by phosphoribosylamine--glycine ligase / phosphoribosylglycinamide formyltransferase / phosphoribosylformylglycinamidine cyclo-ligase: GART, 101817498.
  5'-Phosphoribosyl-N-formylglycinamide <=> 2-(Formamido)-N1-(5'-phosphoribosyl)acetamidine. ATP + 5'-Phosphoribosyl-N-formylglycinamide + L-Glutamine + H2O <=> ADP + Orthophosphate + 2-(Formamido)-N1-(5'-phosphoribosyl)acetamidine + L-Glutamate (R04463, EC 6.3.5.3). Catalysed by phosphoribosylformylglycinamidine synthase: PFAS (101819461).
  2-(Formamido)-N1-(5'-phosphoribosyl)acetamidine <=> Aminoimidazole ribotide. ATP + 2-(Formamido)-N1-(5'-phosphoribosyl)acetamidine <=> ADP + Orthophosphate + Aminoimidazole ribotide (R04208, EC 6.3.3.1). Catalysed by phosphoribosylamine--glycine ligase / phosphoribosylglycinamide formyltransferase / phosphoribosylformylglycinamidine cyclo-ligase: GART, 101817498.
  1-(5-Phospho-D-ribosyl)-5-amino-4-imidazolecarboxylate <=> Aminoimidazole ribotide. 1-(5-Phospho-D-ribosyl)-5-amino-4-imidazolecarboxylate <=> Aminoimidazole ribotide + CO2 (R04209, EC 4.1.1.21). Catalysed by phosphoribosylaminoimidazole carboxylase / phosphoribosylaminoimidazole-succinocarboxamide synthase: 101807763, PAICS (101808142).
  1-(5-Phospho-D-ribosyl)-5-amino-4-imidazolecarboxylate <=> 1-(5'-Phosphoribosyl)-5-amino-4-(N-succinocarboxamide)-imidazole. ATP + 1-(5-Phospho-D-ribosyl)-5-amino-4-imidazolecarboxylate + L-Aspartate <=> ADP + Orthophosphate + 1-(5'-Phosphoribosyl)-5-amino-4-(N-succinocarboxamide)-imidazole (R04591, EC 6.3.2.6). Catalysed by phosphoribosylaminoimidazole carboxylase / phosphoribosylaminoimidazole-succinocarboxamide synthase: 101807763, PAICS.
  1-(5'-Phosphoribosyl)-5-amino-4-(N-succinocarboxamide)-imidazole <=> 1-(5'-Phosphoribosyl)-5-amino-4-imidazolecarboxamide. 1-(5'-Phosphoribosyl)-5-amino-4-(N-succinocarboxamide)-imidazole <=> Fumarate + 1-(5'-Phosphoribosyl)-5-amino-4-imidazolecarboxamide (R04559, EC 4.3.2.2). Catalysed by adenylosuccinate lyase: ADSL (101812487).
  1-(5'-Phosphoribosyl)-5-amino-4-imidazolecarboxamide <=> 1-(5'-Phosphoribosyl)-5-formamido-4-imidazolecarboxamide. 10-Formyltetrahydrofolate + 1-(5'-Phosphoribosyl)-5-amino-4-imidazolecarboxamide <=> Tetrahydrofolate + 1-(5'-Phosphoribosyl)-5-formamido-4-imidazolecarboxamide (R04560, EC 2.1.2.3). Catalysed by phosphoribosylaminoimidazolecarboxamide formyltransferase / IMP cyclohydrolase: ATIC.
  (2S,3S)-3-Hydroxy-2-methylbutanoyl-CoA <=> 2-Methylacetoacetyl-CoA. (2S,3S)-3-Hydroxy-2-methylbutanoyl-CoA + NAD+ <=> 2-Methylacetoacetyl-CoA + NADH + H+ (R04203, EC 1.1.1.35). Catalysed by 3-hydroxyacyl-CoA dehydrogenase: HADH; enoyl-CoA hydratase / 3-hydroxyacyl-CoA dehydrogenase / 3,2-trans-enoyl-CoA isomerase: EHHADH.
  (2S,3S)-3-Hydroxy-2-methylbutanoyl-CoA <=> 2-Methylbut-2-enoyl-CoA. (2S,3S)-3-Hydroxy-2-methylbutanoyl-CoA <=> 2-Methylbut-2-enoyl-CoA + H2O (R04204, EC 4.2.1.17). Catalysed by enoyl-CoA hydratase: ECHS1; enoyl-CoA hydratase / 3-hydroxyacyl-CoA dehydrogenase / 3,2-trans-enoyl-CoA isomerase: EHHADH; enoyl-CoA hydratase / long-chain 3-hydroxyacyl-CoA dehydrogenase: HADHA.
  Lathosterol <=> 7-Dehydrocholesterol. Lathosterol + 2 Ferrocytochrome b5 + Oxygen + 2 H+ <=> 7-Dehydrocholesterol + 2 Ferricytochrome b5 + 2 H2O (R07215, EC 1.14.19.20). Catalysed by Delta7-sterol 5-desaturase: SC5D.
  1,7-Dimethylxanthine <=> 5-Acetylamino-6-formylamino-3-methyluracil (R07940, EC 2.3.1.5). Catalysed by arylamine N-acetyltransferase: NAT1 (101810372), 101810563, 101810753.
  1,7-Dimethylxanthine <=> 1,7-Dimethyluric acid. 1,7-Dimethylxanthine + Oxygen + H2O <=> 1,7-Dimethyluric acid + Hydrogen peroxide (R07977, EC 1.17.3.2). Catalysed by xanthine dehydrogenase/oxidase: XDH (101819038).
  alpha-D-Glucose <=> alpha-D-Glucose 6-phosphate. alpha-D-Glucose + ADP <=> alpha-D-Glucose 6-phosphate + AMP (R09085, EC 2.7.1.147). Catalysed by ADP-dependent glucokinase: ADPGK.
  Very-long-chain (3R)-3-hydroxyacyl-CoA <=> Very-long-chain 3-oxoacyl-CoA. Very-long-chain (3R)-3-hydroxyacyl-CoA + NADP+ <=> Very-long-chain 3-oxoacyl-CoA + NADPH + H+ (R10826, EC 1.1.1.330). Catalysed by 17beta-estradiol 17-dehydrogenase / very-long-chain 3-oxoacyl-CoA reductase: HSD17B12 (101807632).
  Very-long-chain (3R)-3-hydroxyacyl-CoA <=> Very-long-chain trans-2,3-dehydroacyl-CoA. Very-long-chain (3R)-3-hydroxyacyl-CoA <=> Very-long-chain trans-2,3-dehydroacyl-CoA + H2O (R10827, EC 4.2.1.134). Catalysed by very-long-chain (3R)-3-hydroxyacyl-CoA dehydratase: HACD4 (101806852), HACD2 (101810478), HACD3 (101817288), HACD1 (101817785).
  Very-long-chain trans-2,3-dehydroacyl-CoA <=> Very-long-chain acyl-CoA. Very-long-chain acyl-CoA + NADP+ <=> Very-long-chain trans-2,3-dehydroacyl-CoA + NADPH + H+ (R10828, EC 1.3.1.93). Catalysed by very-long-chain enoyl-CoA reductase: TECR (101810425).
  UDP-glucose <=> D-Glucose 1-phosphate. UDP-glucose + H2O <=> UMP + D-Glucose 1-phosphate (R00287, EC 3.6.1.9). Catalysed by ectonucleotide pyrophosphatase/phosphodiesterase family member 1/3: ENPP1 (101806551), ENPP3 (101807371).
  UDP-glucose <=> D-Glucose 1-phosphate. UTP + D-Glucose 1-phosphate <=> Diphosphate + UDP-glucose (R00289, EC 2.7.7.9). Catalysed by UTP--glucose-1-phosphate uridylyltransferase: UGP2 (101814938).
  UDP-glucose <=> Amylose. UDP-glucose + Amylose <=> UDP + Amylose (R00292, EC 2.4.1.11). Catalysed by glycogen synthase: GYS2 (101821843); glycogenin: GYG2 (101817442), GYG1 (101821265).
  D-Fructose <=> D-Fructose 6-phosphate. ATP + D-Fructose <=> ADP + D-Fructose 6-phosphate (R00760, EC 2.7.1.1). Catalysed by hexokinase: HK2, HK3, HKDC1, HK1.
  Sucrose <=> D-Fructose. Sucrose + H2O <=> D-Fructose + D-Glucose (R00801, EC 3.2.1.20). Catalysed by alpha-glucosidase: 101807061; maltase-glucoamylase: SI (101807450); lysosomal alpha-glucosidase: GAA (101807850), 101820296; neutral alpha-glucosidase C: GANC (101820872).
  (S)-3-Methyl-2-oxopentanoic acid + Enzyme N6-(lipoyl)lysine <=> [Dihydrolipoyllysine-residue (2-methylpropanoyl)transferase] S-(2-methylbutanoyl)dihydrolipoyllysine + CO2 (R04225, EC 1.2.4.4). Catalysed by 2-oxoisovalerate dehydrogenase E1 component subunit beta: BCKDHB (101817399).
  Episterol + 2 Ferrocytochrome b5 + Oxygen + 2 H+ <=> 5,7,24(28)-Ergostatrienol + 2 Ferricytochrome b5 + 2 H2O (R07505). Catalysed by Delta7-sterol 5-desaturase: SC5D.
  Enzyme N6-(dihydrolipoyl)lysine + NAD+ <=> Enzyme N6-(lipoyl)lysine + NADH + H+ (R07618, EC 1.8.1.4). Catalysed by dihydrolipoyl dehydrogenase: DLD.

Other genes on the map:
  PDHX (101808793): pyruvate dehydrogenase complex component X [K13997]
  BPNT2 (101819036): inositol monophosphatase domain containing 1 [K15759; EC 3.1.3.7]

Modules complete in this genome:
  C10-C20 isoprenoid biosynthesis, non-plant eukaryotes (M00367)
  C5 isoprenoid biosynthesis, mevalonate pathway (M00095)
